One subsystem of EMBL GEMs Enterococcus faecium DO, a genome-scale metabolic model of Enterococcus faecium DO: 11 reactions and 10 genes.
The model file names no subsystems; reactions are grouped by the subsystem or pathway that their identifiers have in BiGG, VMH, KEGG or MetaCyc, so a group may be only a fragment of its pathway.

reaction | equation | compartment | EC | gene rule | PMID
Arabinose reductase | L-Arabinose + H+ + NADPH <-> NADP+ + L Arabinitol | cytosol | 1.1.1.2, 1.1.1.21 | YP_006375682.1 | -
Beta glucosidase  cellobiose | H2O + Cellobiose -> 2 D-Glucose | extracellular space | 3.2.1.21, 3.2.1.74 | YP_006376596.1 | -
Beta glucosidase  methyl alpha D glucoside | H2O + Alpha Methyl D glucoside -> D-Glucose + Methanol | extracellular space | 3.2.1.21 | YP_006376596.1 | -
Beta glucosidase | H2O + Beta Methylglucoside -> D-Glucose + Methanol | extracellular space | 3.2.1.21 | YP_006376596.1 | -
Glyoxalate carboligase | 2 Glyoxylate + H+ -> CO2 + 2 Hydroxy 3 oxopropanoate | cytosol | 4.1.1.47 | YP_006374623.1 | -
2 hydroxy 3 oxopropionate reductase  NAD | (R)-Glycerate + NAD+ <-> H+ + NADH + 2 Hydroxy 3 oxopropanoate | cytosol | 1.1.1, 1.1.1.60 | YP_006375571.1 | -
Gluconokinase | ATP + D Gluconate -> 6-Phospho-D-gluconate + ADP + H+ | cytosol | 2.7.1.12 | YP_006377257.1 | -
Alpha N arabinofuranosidase | 3 H2O + Alpha L Arabinan -> 3 L-Arabinose | extracellular space | - | YP_006376949.1 | -
Maltodextrin glucosidase  dextrin | 2 H2O + Dextrin -> 2 D-Glucose | cytosol | - | YP_006374982.1 | -
B phosphoglucomutase | Beta D glucose 6 phosphate <-> Beta D Glucose 1 phosphate | cytosol | 5.4.2.6 | YP_006375023.1 | -
Salicin 6 phosphate glucohydrolase | H2O + Salicin 6-phosphate -> D-Glucose 6-phosphate + 2 Hydroxymethyl phenol | cytosol | 3.2.1.86 | YP_006374983.1 or YP_006376597.1 | -

Genes: YP_006375682.1, YP_006376596.1, YP_006374623.1, YP_006377257.1, YP_006375571.1, YP_006376949.1, YP_006374982.1, YP_006375023.1, YP_006374983.1, YP_006376597.1

Subsystem: Carbohydrates and related molecules